A KEGG organism pathway
Organism: Xenorhabdus nematophila AN6/1 (Prokaryotes > Bacteria > Enterobacteria > Xenorhabdus)
Derived from the reference map by orthology, which does not show that the pathway is active here.

## Reaction sequence 1 (genes listed for only part of it)
1. L-Tyrosine => (2S)-3-(4-Hydroxyphenyl)-2-isocyanopropanoate. L-Tyrosine + D-Ribulose 5-phosphate <=> (2S)-3-(4-Hydroxyphenyl)-2-isocyanopropanoate + Hydroxyacetone + Formaldehyde + Orthophosphate + H2O (R12150, EC 4.1.99.24). Catalysed by L-tyrosine isonitrile synthase: isnA (XNC2_1197).
2. (2S)-3-(4-Hydroxyphenyl)-2-isocyanopropanoate => (2E)-3-(4-Hydroxyphenyl)-2-isocyanoprop-2-enoate. (2S)-3-(4-Hydroxyphenyl)-2-isocyanopropanoate + 2-Oxoglutarate + Oxygen <=> (2E)-3-(4-Hydroxyphenyl)-2-isocyanoprop-2-enoate + Succinate + CO2 + H2O (R12081, EC 1.14.20.9). Catalysed by L-tyrosine isonitrile desaturase/decarboxylase: isnB (XNC2_1198).
3. (2E)-3-(4-Hydroxyphenyl)-2-isocyanoprop-2-enoate => Paerucumarin. Reaction R12884. No gene is listed for this step.

The pathway described above: Biosynthesis of various other secondary metabolites - Xenorhabdus nematophila AN6/1
KEGG pathway xnm00997
Class: Metabolism > Biosynthesis of other secondary metabolites
